A KEGG organism pathway
Organism: Anoxybacillus dikiliensis (Prokaryotes > Bacteria > Bacilli > Anoxybacillus)
Derived from the reference map by orthology, which does not show that the pathway is active here.
Only part of this genome's gene assignments is listed here.

Reaction sequence 1 (genes listed for only part of it):
Step 1: D-Fructose 6-phosphate => D-Glucosamine 6-phosphate. L-Glutamine + D-Fructose 6-phosphate <=> L-Glutamate + D-Glucosamine 6-phosphate (R00768, EC 2.6.1.16). Catalysed by glutamine---fructose-6-phosphate transaminase (isomerizing): glmS (ACPF7I_00960).
Step 2: D-Glucosamine 6-phosphate => alpha-D-Glucosamine 1-phosphate. Reaction R02060.
Step 3: alpha-D-Glucosamine 1-phosphate => N-Acetyl-alpha-D-glucosamine 1-phosphate. Acetyl-CoA + alpha-D-Glucosamine 1-phosphate <=> CoA + N-Acetyl-alpha-D-glucosamine 1-phosphate (R05332, EC 2.3.1.157). Catalysed by bifunctional UDP-N-acetylglucosamine pyrophosphorylase / glucosamine-1-phosphate N-acetyltransferase: glmU (ACPF7I_00275).
Step 4: N-Acetyl-alpha-D-glucosamine 1-phosphate => UDP-N-acetyl-alpha-D-glucosamine. UTP + N-Acetyl-alpha-D-glucosamine 1-phosphate <=> Diphosphate + UDP-N-acetyl-alpha-D-glucosamine (R00416, EC 2.7.7.23). Catalysed by bifunctional UDP-N-acetylglucosamine pyrophosphorylase / glucosamine-1-phosphate N-acetyltransferase: glmU.

Further reactions:
- D-Glucose 1-phosphate => UDP-glucose. UTP + D-Glucose 1-phosphate <=> Diphosphate + UDP-glucose (R00289, EC 2.7.7.9). Catalysed by UTP--glucose-1-phosphate uridylyltransferase: galU (ACPF7I_13645).
- UDP-glucose <=> UDP-alpha-D-galactose (R00291, EC 5.1.3.2). Catalysed by UDP-glucose 4-epimerase: galE (ACPF7I_11285), galE (ACPF7I_13495).

This pathway is Biosynthesis of nucleotide sugars - Anoxybacillus dikiliensis.
KEGG pathway anox01250
Class: Pathway map

Modules complete in this genome:
- UDP-GlcNAc biosynthesis, prokaryotes, Fru-6P => UDP-GlcNAc (M00909)
- UDP-MurNAc biosynthesis, Fru-6P => UDP-MurNAc (M00995)
